Phenylalanine metabolism in Acinetobacter calcoaceticus subsp anitratus XM1570
Subsystem of AGORA2 Acinetobacter calcoaceticus subsp anitratus XM1570, a genome-scale metabolic model of Acinetobacter calcoaceticus subsp anitratus XM1570, version 2.01. It holds 26 reactions and 40 genes.

reaction | equation | compartment | EC | gene rule | PMID
DDPA: 3-deoxy-D-arabino-heptulosonate 7-phosphate synthetase | D-Erythrose 4-phosphate + H2O + Phosphoenolpyruvate -> 2-Dehydro-3-deoxy-D-arabino-heptonate 7-phosphate + phosphate | cytosol | 4.1.2.15 | (B855_RS17670 or B855_RS05325) and unknown genes | -
DHQS: 3-dehydroquinate synthase | 2-Dehydro-3-deoxy-D-arabino-heptonate 7-phosphate -> 3-Dehydroquinate + phosphate | cytosol | 4.2.3.4 | WP_017481728.1 or B855_RS12595 | -
DHQTi: 3-dehydroquinate dehydratase, irreversible | 3-Dehydroquinate -> 3-Dehydroshikimate + H2O | cytosol | 4.2.1.10 | B855_RS05455 or B855_RS04710 or WP_017480934.1 | -
DHSKDH: 3-Dehydroshikimate hydro-lyase | 3-Dehydroshikimate -> Protocatechuate + H2O | cytosol | 4.2.1.118 | WP_017481006.1 or B855_RS05460 | -
SHK3Dr: shikimate dehydrogenase | 3-Dehydroshikimate + H+ + NADPH <-> NADP+ + Shikimate | cytosol | 1.1.1.25 | B855_RS12185 or WP_017481680.1 | -
SHKK: shikimate kinase | ATP + Shikimate -> ADP + H+ + Shikimate 5-phosphate | cytosol | 2.7.1.71 | 1235833.3.2300_1.peg | -
PSCVT: 3-phosphoshikimate 1-carboxyvinyltransferase | Phosphoenolpyruvate + Shikimate 5-phosphate <-> 5-O-(1-Carboxyvinyl)-3-phosphoshikimate + phosphate | cytosol | 2.5.1.19 | 1235833.3.503_23.peg | -
CHORS: chorismate synthase | 5-O-(1-Carboxyvinyl)-3-phosphoshikimate -> chorismate + phosphate | cytosol | 4.2.3.5 | 1235833.3.1157_9.peg | -
CHORM: chorismate mutase | chorismate -> Prephenate | cytosol | 5.4.99.5 | 1235833.3.502_10_13.peg | -
LARGNAT: L-arogenate:2-oxoglutarate aminotransferase | L-Arogenate + Oxaloacetate <-> L-aspartate + Prephenate | cytosol | 2.6.1.57 | 1235833.3.1221_20.peg or 1235833.3.1919_21.peg or 1235833.3.2039_21.peg or 1235833.3.2052_21.peg or 1235833.3.2492_21.peg or 1235833.3.2581_21.peg or 1235833.3.2636_21.peg or 1235833.3.3441_21.peg or 1235833.3.3486_16.peg or 1235833.3.482_21.peg or 1235833.3.797_21.peg | -
PPNDH: prephenate dehydratase | H+ + Prephenate -> CO2 + H2O + keto-phenylpyruvate | cytosol | 4.2.1.51 | 1235833.3.502_10_13.peg | -
PHETA1: Phenylalanine Transaminase | 2-Oxoglutarate + L-phenylalanine <-> L-glutamate + keto-phenylpyruvate | cytosol | 2.6.1.1, 2.6.1.42, 2.6.1.5, 2.6.1.57, 2.6.1.58, 2.6.1.9 | 1235833.3.1221_20.peg or 1235833.3.1919_21.peg or 1235833.3.2039_21.peg or 1235833.3.2052_21.peg or 1235833.3.2492_21.peg or 1235833.3.2581_21.peg or 1235833.3.2636_21.peg or 1235833.3.3441_21.peg or 1235833.3.3486_16.peg or 1235833.3.482_21.peg or 1235833.3.797_21.peg | -
PHPDC: Phenylpyruvate decarboxylase | H+ + keto-phenylpyruvate -> CO2 + phenylacetaldehyde | cytosol | - | WP_002116631.1 | -
r0545: Phenylacetaldehyde:NAD+ Oxidoreductase Phenylalanine Metabolism Styrene Degradation | H2O + NAD+ + phenylacetaldehyde -> 2 H+ + NADH + phenylacetate | cytosol | 1.2.1.5 | B855_RS05600 | -
PACCOAL: Phenylacetate Coenzyme A Ligase | ATP + CoA + phenylacetate -> AMP + phenylacetyl-CoA(4-) + Diphosphate | cytosol | 6.2.1.30 | B855_RS10735 | -
PHACOAO: predicted multicomponent oxygenase/reductase subunit for phenylacetic acid degradation | H2O + O2 + phenylacetyl-CoA(4-) -> cis-dihydrodiol derivative of phenylacetyl-CoA | cytosol | 1.14.13.149 | - | -
KACOAT2: Beta-ketoadipyl-CoA thiolase | CoA + cis-dihydrodiol derivative of phenylacetyl-CoA + H2O -> Acetyl-CoA + 3-hydroxyadipyl-CoA | cytosol | 2.3.1.16 | - | -
PPOR: Phenylpyruvate:Oxygen Oxidoreductase (Hydroxylating, Decarboxylating) | O2 + keto-phenylpyruvate -> 2-Hydroxyphenylacetate + CO2 | cytosol | 1.13.11.27 | (B855_RS13960 or WP_002119157.1) or (B855_RS13960 or WP_002119157.1) | -
QUI5OR: Quinate:NAD+ 5-oxidoreductase | NAD+ + Quinate <-> 3-Dehydroquinate + H+ + NADH | cytosol | - | WP_017481008.1 | -
PADCL: phenylacrylic acid decarboxylase | trans-4-coumarate + H+ <-> 4-Vinylphenol + CO2 | cytosol | - | WP_002116631.1 | -
PHEPH: Phenolic phosphate Hydrolase | CO2 + H2O + Phenylphosphate <-> 4-hydroxybenzoate + 2 H+ + phosphate | cytosol | - | WP_017481557.1 | -
PHYCBOXL: L-Phenylalanine Carboxy-Lyase | H+ + L-phenylalanine -> CO2 + 2-phenylethanamine | cytosol | 4.1.1.28, 4.1.1.53 | B855_RS14130 or WP_017481891.1 | -
PEAMNO: Phenethylamine Oxidase | H2O + O2 + 2-phenylethanamine -> Hydrogen peroxide + Ammonium + phenylacetaldehyde | cytosol | 1.4.3.21, 1.4.3.4, 1.4.3.6 | WP_050557583.1 | -
PhAL: L-Phenylalanine ammonia-lyase | L-phenylalanine <-> trans-Cinnamate + Ammonium | cytosol | - | B855_RS13900 or WP_000421598.1 | -
QNOR: quinine, NADPH2:oxygen oxidoreductase | H+ + NADPH + O2 + Quinine -> 3-Hydroxyquinine + H2O + NADP+ | cytosol | - | WP_017481382.1 | -
QUIDH: Quinate:pyrroloquinoline-quinone 5-oxidoreductase | Pyrroloquinoline-quinone + Quinate -> 3-Dehydroquinate + Reduced pyrroloquinoline-quinone | cytosol | 1.1.99.25 | B855_RS05470 | -